# C5-Branched dibasic acid metabolism - Staphylococcus aureus subsp. aureus ST228/16125 (MRSA)
KEGG pathway sauw00660
Organism: Staphylococcus aureus subsp. aureus ST228/16125 (MRSA) (Prokaryotes > Bacteria > Bacilli > Staphylococcus)
Derived from the reference map by orthology, which does not show that the pathway is active here.
Class: Metabolism > Carbohydrate metabolism

## Isoleucine biosynthesis, pyruvate => 2-oxobutanoate (module M00535, partly present)
Step 1: Pyruvate => (R)-2-Methylmalate. Reaction R07399. No gene is listed for this step.
Step 2: (R)-2-Methylmalate <=> 2-Methylmaleate. (R)-2-Methylmalate <=> 2-Methylmaleate + H2O (R03896, EC 4.2.1.35). Catalysed by 3-isopropylmalate/(R)-2-methylmalate dehydratase large subunit: leuC (SAI5S5_1015080); 3-isopropylmalate/(R)-2-methylmalate dehydratase small subunit: leuD (SAI5S5_1015090).
Step 3: 2-Methylmaleate <=> D-erythro-3-Methylmalate. 2-Methylmaleate + H2O <=> D-erythro-3-Methylmalate (R03898, EC 4.2.1.35). Catalysed by 3-isopropylmalate/(R)-2-methylmalate dehydratase large subunit: leuC; 3-isopropylmalate/(R)-2-methylmalate dehydratase small subunit: leuD.
Step 4: D-erythro-3-Methylmalate <=> 2-Oxobutanoate. 2-Oxobutanoate + CO2 + NADH + H+ <=> D-erythro-3-Methylmalate + NAD+ (R00994, EC 1.1.1.85). Catalysed by 3-isopropylmalate dehydrogenase: leuB (SAI5S5_1015070).

## Further reactions
- Pyruvate => (S)-2-Acetolactate. (S)-2-Acetolactate + CO2 <=> 2 Pyruvate (R00226, EC 2.2.1.6). Catalysed by acetolactate synthase I/II/III large subunit: ilvB (SAI5S5_1015040), alsS (SAI5S5_1016370).
- (S)-2-Acetolactate => (R)-Acetoin. (S)-2-Acetolactate <=> (R)-Acetoin + CO2 (R02948, EC 4.1.1.5). Catalysed by acetolactate decarboxylase: SAI5S5_1016360, SAI5S5_1019360.
- Itaconate <=> Itaconyl-CoA. ATP + Itaconate + CoA <=> ADP + Orthophosphate + Itaconyl-CoA (R02404, EC 6.2.1.5). Catalysed by succinyl-CoA synthetase alpha subunit: sucD (SAI5S5_1008860); succinyl-CoA synthetase beta subunit: sucC (SAI5S5_1008850).
